One subsystem of Clostridium sp M62/1 (cgj-tang/MAMBO_MCMC_run), a genome-scale metabolic model of Clostridium sp. M62/1: 4 reactions and 1 gene.
The model file names no subsystems; reactions are grouped by the subsystem or pathway that their identifiers have in BiGG, VMH, KEGG or MetaCyc, so a group may be only a fragment of its pathway.

- LL-2,6-Diaminoheptanedioate + 2-Oxoglutarate ⇌ L-glutamate(1-) + Water + proton + 2,3,4,5-Tetrahydrodipicolinate in the cytosol. L,L-diaminopimelate aminotransferase (EC 2.6.1.83), encoded by 411486.3.peg.2522.
- L-allysine → Water + proton + 1-piperideine-6-carboxylate in the cytosol. 2-Aminoadipate 6-semialdehyde (EC 1.4.1.18), no gene assigned.
- 6-amino-2-oxohexanoic acid ⇌ 1-piperideine-2-carboxylate + Water in the cytosol. 6-Amino-2-oxohexanoate cyclation, no gene assigned.
- L-2-Amino-6-oxopimelate → Water + proton + 2,3,4,5-Tetrahydrodipicolinate in the cytosol. L-2-Amino-6-oxopimelate conversion to 2,3,4,5-Tetrahydrodipicolinate (spontaneous), no gene assigned.

Subsystem: Lysine metabolism